One subsystem of Lactobacillus paracasei subsp. paracasei ATCC 25302 (Tjmoutinho/Lactobacillus), a genome-scale metabolic model of Lacticaseibacillus paracasei subsp. paracasei ATCC 25302 = DSM 5622 = JCM 8130: 9 reactions and 10 genes.
The model file names no subsystems; reactions are grouped by the subsystem or pathway that their identifiers have in BiGG, VMH, KEGG or MetaCyc, so a group may be only a fragment of its pathway.

reaction | equation | compartment | EC | gene rule | PMID
ATP:(R)-mevalonate 5-phosphotransferase | ATP + Mevalonic acid ⇌ ADP + H+ + 5-phosphomevalonate | cytosol | 2.7.1.36 | 525337_._3_._peg_._998 | -
ATP:(R)-5-phosphomevalonate phosphotransferase | ATP + H+ + 5-phosphomevalonate ⇌ ADP + 5-diphosphomevalonate | cytosol | 2.7.4.2 | 525337_._3_._peg_._359 | -
ATP:(R)-5-diphosphomevalonate carboxy-lyase (adding ATP; isopentenyl-diphosphate-forming) | ATP + 5-diphosphomevalonate → ADP + Phosphate + CO2 + Isopentenyldiphosphate | cytosol | 4.1.1.33 | 525337_._3_._peg_._997 | -
trans,trans-Farnesyl-diphosphate:isopentenyl-diphosphate farnesyltranstransferase | Isopentenyldiphosphate + Farnesyldiphosphate → PPi + H+ + Geranylgeranyl diphosphate | cytosol | 2.5.1.29 | (525337_._3_._peg_._1491 or 525337_._3_._peg_._1616) or 525337_._3_._peg_._1492 | -
Isopentenyl-diphosphate delta3-delta2-isomerase | Isopentenyldiphosphate ⇌ DMAPP | cytosol | 5.3.3.2 | 525337_._3_._peg_._996 | -
Dimethylallyl-diphosphate:isopentenyl-diphosphate | Isopentenyldiphosphate + DMAPP → PPi + H+ + Geranyldiphosphate | cytosol | 2.5.1.1 | 525337_._3_._peg_._855 | -
Geranyl-diphosphate:isopentenyl-diphosphate geranyltrans-transferase | Isopentenyldiphosphate + Geranyldiphosphate → PPi + H+ + Farnesyldiphosphate | cytosol | 2.5.1.10 | 525337_._3_._peg_._855 or 525337_._3_._peg_._855 | -
Undecaprenyl diphosphate synthase | 8 Isopentenyldiphosphate + Farnesyldiphosphate ⇌ 8 PPi + 8 H+ + Bactoprenyl diphosphate | cytosol | 2.5.1.31 | 525337_._3_._peg_._910 | -
(R)-Mevalonate:NAD+ oxidoreductase (CoA-acetylating) | 2 NAD + CoA + Mevalonic acid ⇌ 2 NADH + 2 H+ + HMG-CoA | cytosol | 1.1.1.88 | 525337_._3_._peg_._708 | -

Subsystem: Terpenoid backbone biosynthesis